# Amino sugar and nucleotide sugar metabolism - Idiomarina sp. OXR-189
KEGG pathway idx00520
Organism: Idiomarina sp. OXR-189 (Prokaryotes > Bacteria > other Gammaproteobacteria > Idiomarina)
Genes are placed on KEGG's reference pathway by orthology. The organism may not use every step.
Only part of this genome's gene assignments is listed here.
Class: Metabolism > Glycan biosynthesis and metabolism

## UDP-GlcNAc biosynthesis, prokaryotes, Fru-6P => UDP-GlcNAc (module M00909, complete in this genome)
1) D-Fructose 6-phosphate => D-Glucosamine 6-phosphate. Reaction R00768.
2) D-Glucosamine 6-phosphate <=> alpha-D-Glucosamine 1-phosphate. Reaction R02060.
3) alpha-D-Glucosamine 1-phosphate => N-Acetyl-alpha-D-glucosamine 1-phosphate. Acetyl-CoA + alpha-D-Glucosamine 1-phosphate <=> CoA + N-Acetyl-alpha-D-glucosamine 1-phosphate (R05332, EC 2.3.1.157). Catalysed by bifunctional UDP-N-acetylglucosamine pyrophosphorylase / glucosamine-1-phosphate N-acetyltransferase: glmU (UM402_00145).
4) N-Acetyl-alpha-D-glucosamine 1-phosphate => UDP-N-acetyl-alpha-D-glucosamine. UTP + N-Acetyl-alpha-D-glucosamine 1-phosphate <=> Diphosphate + UDP-N-acetyl-alpha-D-glucosamine (R00416, EC 2.7.7.23). Catalysed by bifunctional UDP-N-acetylglucosamine pyrophosphorylase / glucosamine-1-phosphate N-acetyltransferase: glmU.

## Further reactions
alpha-D-Glucose 6-phosphate <=> D-Glucose 1-phosphate. D-Glucose 1-phosphate <=> alpha-D-Glucose 6-phosphate (R00959, EC 5.4.2.2). Catalysed by phosphoglucomutase: pgm (UM402_07615).

## Modules complete in this genome
UDP-GlcNAc biosynthesis, prokaryotes, Fru-6P => UDP-GlcNAc (M00909)
UDP-MurNAc biosynthesis, Fru-6P => UDP-MurNAc (M00995)
